Pathway: beta-Alanine metabolism - Vreelandella venusta Y2
KEGG pathway hhh00410
Organism: Vreelandella venusta Y2 (Prokaryotes > Bacteria > other Gammaproteobacteria > Vreelandella)
Projected from a reference pathway through KEGG orthologs, so not all of it need apply to this organism.
Only part of this genome's gene assignments is listed here.
Class: Metabolism > Metabolism of other amino acids

## Pyrimidine degradation, uracil => beta-alanine, thymine => 3-aminoisobutanoate (module M00046, complete in this genome)
(1) Uracil <=> 5,6-Dihydrouracil. 5,6-Dihydrouracil + NAD+ <=> Uracil + NADH + H+ (R00977, EC 1.3.1.1). Catalysed by dihydropyrimidine dehydrogenase (NAD+) subunit PreT: CLM76_07950; dihydropyrimidine dehydrogenase (NAD+) subunit PreA: CLM76_07945.
(2) 5,6-Dihydrouracil <=> 3-Ureidopropionate. 5,6-Dihydrouracil + H2O <=> 3-Ureidopropionate (R02269, EC 3.5.2.2). Catalysed by dihydropyrimidinase: hydA (CLM76_07955), hydA (CLM76_12105).
(3) 3-Ureidopropionate <=> beta-Alanine. 3-Ureidopropionate + H2O <=> beta-Alanine + CO2 + Ammonia (R00905, EC 3.5.1.6). Catalysed by beta-ureidopropionase: CLM76_07960; beta-ureidopropionase / N-carbamoyl-L-amino-acid hydrolase: CLM76_07805, CLM76_07850.
(4) New starting compound: Thymine => (R)-5,6-Dihydrothymine. (R)-5,6-Dihydrothymine + NAD+ <=> Thymine + NADH + H+ (R11026, EC 1.3.1.1). Catalysed by dihydropyrimidine dehydrogenase (NAD+) subunit PreT: CLM76_07950; dihydropyrimidine dehydrogenase (NAD+) subunit PreA: CLM76_07945.
(5) (R)-5,6-Dihydrothymine => (R)-3-Ureidoisobutyrate. (R)-5,6-Dihydrothymine + H2O <=> (R)-3-Ureidoisobutyrate (R03055, EC 3.5.2.2). Catalysed by dihydropyrimidinase: hydA.
(6) (R)-3-Ureidoisobutyrate => (R)-3-Amino-2-methylpropanoate. (R)-3-Ureidoisobutyrate + H2O <=> (R)-3-Amino-2-methylpropanoate + CO2 + Ammonia (R04666, EC 3.5.1.6). Catalysed by beta-ureidopropionase: CLM76_07960; beta-ureidopropionase / N-carbamoyl-L-amino-acid hydrolase: CLM76_07805, CLM76_07850.

## Further reactions
Propenoyl-CoA <=> 3-Hydroxypropionyl-CoA. 3-Hydroxypropionyl-CoA <=> Propenoyl-CoA + H2O (R03045, EC 4.2.1.17). Catalysed by 3-hydroxyacyl-CoA dehydrogenase / enoyl-CoA hydratase / 3-hydroxybutyryl-CoA epimerase / enoyl-CoA isomerase: CLM76_13115.
3-Oxopropanoate => Acetyl-CoA. 3-Oxopropanoate + CoA + NAD+ <=> Acetyl-CoA + CO2 + NADH + H+ (R00705, EC 1.2.1.18, 1.2.1.27). Catalysed by malonate-semialdehyde dehydrogenase (acetylating) / methylmalonate-semialdehyde dehydrogenase: mmsA (CLM76_00730), mmsA (CLM76_01120), mmsA (CLM76_03075), mmsA (CLM76_07830).
3-Oxopropanoate => Acetyl-CoA. 3-Oxopropanoate + CoA + NADP+ <=> Acetyl-CoA + CO2 + NADPH + H+ (R00706, EC 1.2.1.18). Catalysed by malonate-semialdehyde dehydrogenase (acetylating) / methylmalonate-semialdehyde dehydrogenase: mmsA.
3-Oxopropanoate <=> beta-Alanine. L-Alanine + 3-Oxopropanoate <=> Pyruvate + beta-Alanine (R00907, EC 2.6.1.18). Catalysed by beta-alanine--pyruvate transaminase: CLM76_07825.
beta-Alanine <=> 3-Oxopropanoate. beta-Alanine + 2-Oxoglutarate <=> 3-Oxopropanoate + L-Glutamate (R00908, EC 2.6.1.19). Catalysed by 4-aminobutyrate aminotransferase / (S)-3-amino-2-methylpropionate transaminase / 5-aminovalerate transaminase: gabT (CLM76_07720), gabT (CLM76_09790).
beta-Alanine => Pantothenate. ATP + (R)-Pantoate + beta-Alanine <=> AMP + Diphosphate + Pantothenate (R02473, EC 6.3.2.1). Catalysed by pantoate--beta-alanine ligase: CLM76_03590.
L-Aspartate => beta-Alanine. L-Aspartate <=> beta-Alanine + CO2 (R00489, EC 4.1.1.11). Catalysed by aspartate 1-decarboxylase: CLM76_03595.
Malonyl-CoA => Acetyl-CoA. Malonyl-CoA <=> Acetyl-CoA + CO2 (R00233, EC 4.1.1.9). Catalysed by malonyl-CoA decarboxylase: CLM76_07630.
3-Aminopropanal => beta-Alanine. 3-Aminopropanal + NAD+ + H2O <=> beta-Alanine + NADH + H+ (R00904, EC 1.2.1.3). Catalysed by aldehyde dehydrogenase (NAD+): CLM76_07590.
4-Aminobutyraldehyde => 4-Aminobutanoate. 4-Aminobutyraldehyde + NAD+ + H2O <=> 4-Aminobutanoate + NADH + H+ (R02549, EC 1.2.1.3). Catalysed by aldehyde dehydrogenase (NAD+): CLM76_07590.

## Modules complete in this genome
Pyrimidine degradation, uracil => beta-alanine, thymine => 3-aminoisobutanoate (M00046)
